# Metabolic pathways - Caulobacter vibrioides CB15 (part 1 of 7)
KEGG pathway ccr01100
Organism: Caulobacter vibrioides CB15 (Prokaryotes > Bacteria > Alphaproteobacteria > Caulobacter)
Genes are placed on KEGG's reference pathway by orthology. The organism may not use every step.
Class: Pathway map

Fatty acid biosynthesis, elongation (module M00083, complete in this genome)
Step 1: Acetyl-[acyl-carrier protein] + Malonyl-[acyl-carrier protein] <=> Acetoacetyl-[acp]. Acetyl-[acyl-carrier protein] + Malonyl-[acyl-carrier protein] <=> Acetoacetyl-[acp] + CO2 + Acyl-carrier protein (R04355, EC 2.3.1.179, 2.3.1.41). Catalysed by 3-oxoacyl-[acyl-carrier-protein] synthase I: CC_3719; 3-oxoacyl-[acyl-carrier-protein] synthase II: CC_1678.
Step 2: Acetoacetyl-[acp] <=> (3R)-3-Hydroxybutanoyl-[acyl-carrier protein]. (3R)-3-Hydroxybutanoyl-[acyl-carrier protein] + NADP+ <=> Acetoacetyl-[acp] + NADPH + H+ (R04533, EC 1.1.1.100). Catalysed by 3-oxoacyl-[acyl-carrier protein] reductase: CC_1675, CC_1803, CC_2836.
Step 3: (3R)-3-Hydroxybutanoyl-[acyl-carrier protein] <=> But-2-enoyl-[acyl-carrier protein]. (3R)-3-Hydroxybutanoyl-[acyl-carrier protein] <=> But-2-enoyl-[acyl-carrier protein] + H2O (R04428, EC 4.2.1.59). Catalysed by 3-hydroxyacyl-[acyl-carrier protein] dehydratase / trans-2-decenoyl-[acyl-carrier protein] isomerase: CC_3720; 3-hydroxyacyl-[acyl-carrier-protein] dehydratase: CC_1912.
Step 4: But-2-enoyl-[acyl-carrier protein] <=> Butyryl-[acp]. Butyryl-[acp] + NAD+ <=> But-2-enoyl-[acyl-carrier protein] + NADH + H+ (R04429, EC 1.3.1.9). Catalysed by enoyl-[acyl-carrier protein] reductase I: CC_3717; enoyl-[acyl-carrier protein] reductase II: CC_1570. Alternatively: Butyryl-[acp] + NADP+ <=> But-2-enoyl-[acyl-carrier protein] + NADPH + H+ (R04430, EC 1.3.1.10). Catalysed by enoyl-[acyl-carrier protein] reductase I: CC_3717.
Step 5: Butyryl-[acp] + Malonyl-[acyl-carrier protein] <=> 3-Oxohexanoyl-[acp]. Butyryl-[acp] + Malonyl-[acyl-carrier protein] <=> 3-Oxohexanoyl-[acp] + CO2 + Acyl-carrier protein (R04952, EC 2.3.1.179, 2.3.1.41). Catalysed by 3-oxoacyl-[acyl-carrier-protein] synthase I: CC_3719; 3-oxoacyl-[acyl-carrier-protein] synthase II: CC_1678.
Step 6: 3-Oxohexanoyl-[acp] <=> (3R)-3-Hydroxyhexanoyl-[acyl-carrier protein]. (3R)-3-Hydroxyhexanoyl-[acyl-carrier protein] + NADP+ <=> 3-Oxohexanoyl-[acp] + NADPH + H+ (R04953, EC 1.1.1.100). Catalysed by 3-oxoacyl-[acyl-carrier protein] reductase: CC_1675, CC_1803, CC_2836.
Step 7: (3R)-3-Hydroxyhexanoyl-[acyl-carrier protein] <=> trans-Hex-2-enoyl-[acp]. (3R)-3-Hydroxyhexanoyl-[acyl-carrier protein] <=> trans-Hex-2-enoyl-[acp] + H2O (R04954, EC 4.2.1.59). Catalysed by 3-hydroxyacyl-[acyl-carrier protein] dehydratase / trans-2-decenoyl-[acyl-carrier protein] isomerase: CC_3720; 3-hydroxyacyl-[acyl-carrier-protein] dehydratase: CC_1912.
Step 8: trans-Hex-2-enoyl-[acp] <=> Hexanoyl-[acp]. Hexanoyl-[acp] + NAD+ <=> trans-Hex-2-enoyl-[acp] + NADH + H+ (R04955, EC 1.3.1.9). Catalysed by enoyl-[acyl-carrier protein] reductase I: CC_3717; enoyl-[acyl-carrier protein] reductase II: CC_1570. Alternatively: Hexanoyl-[acp] + NADP+ <=> trans-Hex-2-enoyl-[acp] + NADPH + H+ (R04956, EC 1.3.1.10). Catalysed by enoyl-[acyl-carrier protein] reductase I: CC_3717.
Step 9: Hexanoyl-[acp] + Malonyl-[acyl-carrier protein] <=> 3-Oxooctanoyl-[acp]. Hexanoyl-[acp] + Malonyl-[acyl-carrier protein] <=> 3-Oxooctanoyl-[acp] + CO2 + Acyl-carrier protein (R04957, EC 2.3.1.179, 2.3.1.41). Catalysed by 3-oxoacyl-[acyl-carrier-protein] synthase I: CC_3719; 3-oxoacyl-[acyl-carrier-protein] synthase II: CC_1678.
Step 10: 3-Oxooctanoyl-[acp] <=> (3R)-3-Hydroxyoctanoyl-[acyl-carrier protein]. (3R)-3-Hydroxyoctanoyl-[acyl-carrier protein] + NADP+ <=> 3-Oxooctanoyl-[acp] + NADPH + H+ (R04536, EC 1.1.1.100). Catalysed by 3-oxoacyl-[acyl-carrier protein] reductase: CC_1675, CC_1803, CC_2836.
Step 11: (3R)-3-Hydroxyoctanoyl-[acyl-carrier protein] <=> trans-Oct-2-enoyl-[acp]. (3R)-3-Hydroxyoctanoyl-[acyl-carrier protein] <=> trans-Oct-2-enoyl-[acp] + H2O (R04537, EC 4.2.1.59). Catalysed by 3-hydroxyacyl-[acyl-carrier protein] dehydratase / trans-2-decenoyl-[acyl-carrier protein] isomerase: CC_3720; 3-hydroxyacyl-[acyl-carrier-protein] dehydratase: CC_1912.
Step 12: trans-Oct-2-enoyl-[acp] <=> Octanoyl-[acp]. Octanoyl-[acp] + NAD+ <=> trans-Oct-2-enoyl-[acp] + NADH + H+ (R04958, EC 1.3.1.9). Catalysed by enoyl-[acyl-carrier protein] reductase I: CC_3717; enoyl-[acyl-carrier protein] reductase II: CC_1570. Alternatively: Octanoyl-[acp] + NADP+ <=> trans-Oct-2-enoyl-[acp] + NADPH + H+ (R04959, EC 1.3.1.10). Catalysed by enoyl-[acyl-carrier protein] reductase I: CC_3717.
Step 13: Octanoyl-[acp] + Malonyl-[acyl-carrier protein] <=> 3-Oxodecanoyl-[acp]. Octanoyl-[acp] + Malonyl-[acyl-carrier protein] <=> 3-Oxodecanoyl-[acp] + CO2 + Acyl-carrier protein (R04960, EC 2.3.1.179, 2.3.1.41). Catalysed by 3-oxoacyl-[acyl-carrier-protein] synthase I: CC_3719; 3-oxoacyl-[acyl-carrier-protein] synthase II: CC_1678.
Step 14: 3-Oxodecanoyl-[acp] <=> (3R)-3-Hydroxydecanoyl-[acyl-carrier protein]. (3R)-3-Hydroxydecanoyl-[acyl-carrier protein] + NADP+ <=> 3-Oxodecanoyl-[acp] + NADPH (R04534, EC 1.1.1.100). Catalysed by 3-oxoacyl-[acyl-carrier protein] reductase: CC_1675, CC_1803, CC_2836.
Step 15: (3R)-3-Hydroxydecanoyl-[acyl-carrier protein] <=> trans-Dec-2-enoyl-[acp]. (3R)-3-Hydroxydecanoyl-[acyl-carrier protein] <=> trans-Dec-2-enoyl-[acp] + H2O (R04535, EC 4.2.1.59). Catalysed by 3-hydroxyacyl-[acyl-carrier protein] dehydratase / trans-2-decenoyl-[acyl-carrier protein] isomerase: CC_3720; 3-hydroxyacyl-[acyl-carrier-protein] dehydratase: CC_1912.
Step 16: trans-Dec-2-enoyl-[acp] <=> Decanoyl-[acp]. Decanoyl-[acp] + NAD+ <=> trans-Dec-2-enoyl-[acp] + NADH + H+ (R04961, EC 1.3.1.9). Catalysed by enoyl-[acyl-carrier protein] reductase I: CC_3717; enoyl-[acyl-carrier protein] reductase II: CC_1570. Alternatively: Decanoyl-[acp] + NADP+ <=> trans-Dec-2-enoyl-[acp] + NADPH + H+ (R04962, EC 1.3.1.10). Catalysed by enoyl-[acyl-carrier protein] reductase I: CC_3717.
Step 17: Decanoyl-[acp] + Malonyl-[acyl-carrier protein] <=> 3-Oxododecanoyl-[acp]. Decanoyl-[acp] + Malonyl-[acyl-carrier protein] <=> 3-Oxododecanoyl-[acp] + CO2 + Acyl-carrier protein (R04963, EC 2.3.1.179, 2.3.1.41). Catalysed by 3-oxoacyl-[acyl-carrier-protein] synthase I: CC_3719; 3-oxoacyl-[acyl-carrier-protein] synthase II: CC_1678.
Step 18: 3-Oxododecanoyl-[acp] <=> (3R)-3-Hydroxydodecanoyl-[acyl-carrier protein]. (3R)-3-Hydroxydodecanoyl-[acyl-carrier protein] + NADP+ <=> 3-Oxododecanoyl-[acp] + NADPH + H+ (R04964, EC 1.1.1.100). Catalysed by 3-oxoacyl-[acyl-carrier protein] reductase: CC_1675, CC_1803, CC_2836.
Step 19: (3R)-3-Hydroxydodecanoyl-[acyl-carrier protein] <=> trans-Dodec-2-enoyl-[acp]. (3R)-3-Hydroxydodecanoyl-[acyl-carrier protein] <=> trans-Dodec-2-enoyl-[acp] + H2O (R04965, EC 4.2.1.59). Catalysed by 3-hydroxyacyl-[acyl-carrier protein] dehydratase / trans-2-decenoyl-[acyl-carrier protein] isomerase: CC_3720; 3-hydroxyacyl-[acyl-carrier-protein] dehydratase: CC_1912.
Step 20: trans-Dodec-2-enoyl-[acp] <=> Dodecanoyl-[acyl-carrier protein]. Dodecanoyl-[acyl-carrier protein] + NAD+ <=> trans-Dodec-2-enoyl-[acp] + NADH + H+ (R04724, EC 1.3.1.9). Catalysed by enoyl-[acyl-carrier protein] reductase I: CC_3717; enoyl-[acyl-carrier protein] reductase II: CC_1570. Alternatively: Dodecanoyl-[acyl-carrier protein] + NADP+ <=> trans-Dodec-2-enoyl-[acp] + NADPH + H+ (R04725, EC 1.3.1.10). Catalysed by enoyl-[acyl-carrier protein] reductase I: CC_3717.
Step 21: Dodecanoyl-[acyl-carrier protein] + Malonyl-[acyl-carrier protein] <=> 3-Oxotetradecanoyl-[acp]. Dodecanoyl-[acyl-carrier protein] + Malonyl-[acyl-carrier protein] <=> 3-Oxotetradecanoyl-[acp] + CO2 + Acyl-carrier protein (R04726, EC 2.3.1.179, 2.3.1.41). Catalysed by 3-oxoacyl-[acyl-carrier-protein] synthase I: CC_3719; 3-oxoacyl-[acyl-carrier-protein] synthase II: CC_1678.
Step 22: 3-Oxotetradecanoyl-[acp] <=> (3R)-3-Hydroxytetradecanoyl-[acyl-carrier protein]. (3R)-3-Hydroxytetradecanoyl-[acyl-carrier protein] + NADP+ <=> 3-Oxotetradecanoyl-[acp] + NADPH + H+ (R04566, EC 1.1.1.100). Catalysed by 3-oxoacyl-[acyl-carrier protein] reductase: CC_1675, CC_1803, CC_2836.
Step 23: (3R)-3-Hydroxytetradecanoyl-[acyl-carrier protein] <=> trans-Tetradec-2-enoyl-[acp]. (3R)-3-Hydroxytetradecanoyl-[acyl-carrier protein] <=> trans-Tetradec-2-enoyl-[acp] + H2O (R04568, EC 4.2.1.59). Catalysed by 3-hydroxyacyl-[acyl-carrier protein] dehydratase / trans-2-decenoyl-[acyl-carrier protein] isomerase: CC_3720; 3-hydroxyacyl-[acyl-carrier-protein] dehydratase: CC_1912.
Step 24: trans-Tetradec-2-enoyl-[acp] <=> Tetradecanoyl-[acp]. Tetradecanoyl-[acp] + NAD+ <=> trans-Tetradec-2-enoyl-[acp] + NADH + H+ (R04966, EC 1.3.1.9). Catalysed by enoyl-[acyl-carrier protein] reductase I: CC_3717; enoyl-[acyl-carrier protein] reductase II: CC_1570. Alternatively: Tetradecanoyl-[acp] + NADP+ <=> trans-Tetradec-2-enoyl-[acp] + NADPH + H+ (R04967, EC 1.3.1.10). Catalysed by enoyl-[acyl-carrier protein] reductase I: CC_3717.
Step 25: Tetradecanoyl-[acp] + Malonyl-[acyl-carrier protein] <=> 3-Oxohexadecanoyl-[acp]. Tetradecanoyl-[acp] + Malonyl-[acyl-carrier protein] <=> 3-Oxohexadecanoyl-[acp] + CO2 + Acyl-carrier protein (R04968, EC 2.3.1.179, 2.3.1.41). Catalysed by 3-oxoacyl-[acyl-carrier-protein] synthase I: CC_3719; 3-oxoacyl-[acyl-carrier-protein] synthase II: CC_1678.
Step 26: 3-Oxohexadecanoyl-[acp] <=> (3R)-3-Hydroxypalmitoyl-[acyl-carrier protein]. (3R)-3-Hydroxypalmitoyl-[acyl-carrier protein] + NADP+ <=> 3-Oxohexadecanoyl-[acp] + NADPH + H+ (R04543, EC 1.1.1.100). Catalysed by 3-oxoacyl-[acyl-carrier protein] reductase: CC_1675, CC_1803, CC_2836.
Step 27: (3R)-3-Hydroxypalmitoyl-[acyl-carrier protein] <=> trans-Hexadec-2-enoyl-[acp]. (3R)-3-Hydroxypalmitoyl-[acyl-carrier protein] <=> trans-Hexadec-2-enoyl-[acp] + H2O (R04544, EC 4.2.1.59). Catalysed by 3-hydroxyacyl-[acyl-carrier protein] dehydratase / trans-2-decenoyl-[acyl-carrier protein] isomerase: CC_3720; 3-hydroxyacyl-[acyl-carrier-protein] dehydratase: CC_1912.
Step 28: trans-Hexadec-2-enoyl-[acp] <=> Hexadecanoyl-[acp]. Hexadecanoyl-[acp] + NAD+ <=> trans-Hexadec-2-enoyl-[acp] + NADH + H+ (R04969, EC 1.3.1.9). Catalysed by enoyl-[acyl-carrier protein] reductase I: CC_3717; enoyl-[acyl-carrier protein] reductase II: CC_1570. Alternatively: Hexadecanoyl-[acp] + NADP+ <=> trans-Hexadec-2-enoyl-[acp] + NADPH + H+ (R04970, EC 1.3.1.10). Catalysed by enoyl-[acyl-carrier protein] reductase I: CC_3717.

beta-Oxidation (module M00087, complete in this genome)
Step 1: Palmitoyl-CoA <=> trans-Hexadec-2-enoyl-CoA. Palmitoyl-CoA + FAD <=> trans-Hexadec-2-enoyl-CoA + FADH2 (R01279, EC 1.3.8.7, 1.3.8.8). Catalysed by acyl-CoA dehydrogenase: CC_0690, CC_1110, CC_2328, CC_3454; long-chain-acyl-CoA dehydrogenase: CC_0079.
Step 2: trans-Hexadec-2-enoyl-CoA <=> (S)-3-Hydroxyhexadecanoyl-CoA. (S)-3-Hydroxyhexadecanoyl-CoA <=> trans-Hexadec-2-enoyl-CoA + H2O (R04738, EC 4.2.1.17). Catalysed by 3-hydroxyacyl-CoA dehydrogenase / enoyl-CoA hydratase / 3-hydroxybutyryl-CoA epimerase: CC_0076.
Step 3: (S)-3-Hydroxyhexadecanoyl-CoA <=> 3-Oxopalmitoyl-CoA. (S)-3-Hydroxyhexadecanoyl-CoA + NAD+ <=> 3-Oxopalmitoyl-CoA + NADH + H+ (R04737, EC 1.1.1.35). Catalysed by 3-hydroxyacyl-CoA dehydrogenase / enoyl-CoA hydratase / 3-hydroxybutyryl-CoA epimerase: CC_0076; 3-hydroxyacyl-CoA dehydrogenase: CC_3189.
Step 4: 3-Oxopalmitoyl-CoA <=> Tetradecanoyl-CoA + Acetyl-CoA. Reaction R03991. No gene is listed for this step.
Step 5: Tetradecanoyl-CoA <=> trans-Tetradec-2-enoyl-CoA. Tetradecanoyl-CoA + FAD <=> trans-Tetradec-2-enoyl-CoA + FADH2 (R03990, EC 1.3.8.7, 1.3.8.8). Catalysed by acyl-CoA dehydrogenase: CC_0690, CC_1110, CC_2328, CC_3454; long-chain-acyl-CoA dehydrogenase: CC_0079.
Step 6: trans-Tetradec-2-enoyl-CoA <=> (S)-3-Hydroxytetradecanoyl-CoA. (S)-3-Hydroxytetradecanoyl-CoA <=> trans-Tetradec-2-enoyl-CoA + H2O (R04740, EC 4.2.1.17). Catalysed by 3-hydroxyacyl-CoA dehydrogenase / enoyl-CoA hydratase / 3-hydroxybutyryl-CoA epimerase: CC_0076.
Step 7: (S)-3-Hydroxytetradecanoyl-CoA <=> 3-Oxotetradecanoyl-CoA. (S)-3-Hydroxytetradecanoyl-CoA + NAD+ <=> 3-Oxotetradecanoyl-CoA + NADH (R04739, EC 1.1.1.35). Catalysed by 3-hydroxyacyl-CoA dehydrogenase / enoyl-CoA hydratase / 3-hydroxybutyryl-CoA epimerase: CC_0076; 3-hydroxyacyl-CoA dehydrogenase: CC_3189.
Step 8: 3-Oxotetradecanoyl-CoA <=> Lauroyl-CoA + Acetyl-CoA. Reaction R03858. No gene is listed for this step.
Step 9: Lauroyl-CoA <=> 2-trans-Dodecenoyl-CoA. Lauroyl-CoA + FAD <=> 2-trans-Dodecenoyl-CoA + FADH2 (R03857, EC 1.3.8.7, 1.3.8.8). Catalysed by acyl-CoA dehydrogenase: CC_0690, CC_1110, CC_2328, CC_3454; long-chain-acyl-CoA dehydrogenase: CC_0079.
Step 10: 2-trans-Dodecenoyl-CoA <=> (S)-3-Hydroxydodecanoyl-CoA. (S)-3-Hydroxydodecanoyl-CoA <=> 2-trans-Dodecenoyl-CoA + H2O (R04170, EC 4.2.1.17). Catalysed by 3-hydroxyacyl-CoA dehydrogenase / enoyl-CoA hydratase / 3-hydroxybutyryl-CoA epimerase: CC_0076.
Step 11: (S)-3-Hydroxydodecanoyl-CoA <=> 3-Oxododecanoyl-CoA. (S)-3-Hydroxydodecanoyl-CoA + NAD+ <=> 3-Oxododecanoyl-CoA + NADH + H+ (R04741, EC 1.1.1.35). Catalysed by 3-hydroxyacyl-CoA dehydrogenase / enoyl-CoA hydratase / 3-hydroxybutyryl-CoA epimerase: CC_0076; 3-hydroxyacyl-CoA dehydrogenase: CC_3189.
Step 12: 3-Oxododecanoyl-CoA <=> Decanoyl-CoA + Acetyl-CoA. Reaction R04742. No gene is listed for this step.
Step 13: Decanoyl-CoA <=> trans-Dec-2-enoyl-CoA. Decanoyl-CoA + FAD <=> trans-Dec-2-enoyl-CoA + FADH2 (R04754, EC 1.3.8.7, 1.3.8.8). Catalysed by acyl-CoA dehydrogenase: CC_0690, CC_1110, CC_2328, CC_3454; long-chain-acyl-CoA dehydrogenase: CC_0079.
Step 14: trans-Dec-2-enoyl-CoA <=> (S)-Hydroxydecanoyl-CoA. (S)-Hydroxydecanoyl-CoA <=> trans-Dec-2-enoyl-CoA + H2O (R04744, EC 4.2.1.17). Catalysed by 3-hydroxyacyl-CoA dehydrogenase / enoyl-CoA hydratase / 3-hydroxybutyryl-CoA epimerase: CC_0076.
Step 15: (S)-Hydroxydecanoyl-CoA <=> 3-Oxodecanoyl-CoA. (S)-Hydroxydecanoyl-CoA + NAD+ <=> 3-Oxodecanoyl-CoA + NADH + H+ (R04743, EC 1.1.1.35). Catalysed by 3-hydroxyacyl-CoA dehydrogenase: CC_3189.
Step 16: 3-Oxodecanoyl-CoA <=> Octanoyl-CoA + Acetyl-CoA. Reaction R03778. No gene is listed for this step.
Step 17: Octanoyl-CoA <=> trans-Oct-2-enoyl-CoA. Octanoyl-CoA + FAD <=> trans-Oct-2-enoyl-CoA + FADH2 (R03777, EC 1.3.8.7, 1.3.8.8). Catalysed by acyl-CoA dehydrogenase: CC_0690, CC_1110, CC_2328, CC_3454; long-chain-acyl-CoA dehydrogenase: CC_0079.
Step 18: trans-Oct-2-enoyl-CoA <=> (S)-3-Hydroxyoctanoyl-CoA. (S)-3-Hydroxyoctanoyl-CoA <=> trans-Oct-2-enoyl-CoA + H2O (R04746, EC 4.2.1.17). Catalysed by 3-hydroxyacyl-CoA dehydrogenase / enoyl-CoA hydratase / 3-hydroxybutyryl-CoA epimerase: CC_0076.
Step 19: (S)-3-Hydroxyoctanoyl-CoA <=> 3-Oxooctanoyl-CoA. (S)-3-Hydroxyoctanoyl-CoA + NAD+ <=> 3-Oxooctanoyl-CoA + NADH + H+ (R04745, EC 1.1.1.35). Catalysed by 3-hydroxyacyl-CoA dehydrogenase / enoyl-CoA hydratase / 3-hydroxybutyryl-CoA epimerase: CC_0076; 3-hydroxyacyl-CoA dehydrogenase: CC_3189.
Step 20: 3-Oxooctanoyl-CoA <=> Hexanoyl-CoA + Acetyl-CoA. Reaction R04747. No gene is listed for this step.
Step 21: Hexanoyl-CoA <=> trans-Hex-2-enoyl-CoA. Hexanoyl-CoA + FAD <=> trans-Hex-2-enoyl-CoA + FADH2 (R04751, EC 1.3.8.7, 1.3.8.8). Catalysed by acyl-CoA dehydrogenase: CC_0690, CC_1110, CC_2328, CC_3454; long-chain-acyl-CoA dehydrogenase: CC_0079.
Step 22: trans-Hex-2-enoyl-CoA <=> (S)-Hydroxyhexanoyl-CoA. (S)-Hydroxyhexanoyl-CoA <=> trans-Hex-2-enoyl-CoA + H2O (R04749, EC 4.2.1.17). Catalysed by 3-hydroxyacyl-CoA dehydrogenase / enoyl-CoA hydratase / 3-hydroxybutyryl-CoA epimerase: CC_0076.
Step 23: (S)-Hydroxyhexanoyl-CoA <=> 3-Oxohexanoyl-CoA. (S)-Hydroxyhexanoyl-CoA + NAD+ <=> 3-Oxohexanoyl-CoA + NADH + H+ (R04748, EC 1.1.1.35). Catalysed by 3-hydroxyacyl-CoA dehydrogenase / enoyl-CoA hydratase / 3-hydroxybutyryl-CoA epimerase: CC_0076; 3-hydroxyacyl-CoA dehydrogenase: CC_3189.
Step 24: 3-Oxohexanoyl-CoA <=> Butanoyl-CoA + Acetyl-CoA. Acetyl-CoA + Butanoyl-CoA <=> CoA + 3-Oxohexanoyl-CoA (R01177, EC 2.3.1.9). Catalysed by acetyl-CoA C-acetyltransferase: CC_0077, CC_0265, CC_0510, CC_0779, CC_0894, CC_1432, CC_1967, CC_3111, CC_3462.
Step 25: Butanoyl-CoA <=> Crotonoyl-CoA. Butanoyl-CoA + FAD <=> FADH2 + Crotonoyl-CoA (R01175, EC 1.3.8.7). Catalysed by acyl-CoA dehydrogenase: CC_0690, CC_1110, CC_2328, CC_3454.
Step 26: Crotonoyl-CoA <=> (S)-3-Hydroxybutanoyl-CoA. (S)-3-Hydroxybutanoyl-CoA <=> Crotonoyl-CoA + H2O (R03026, EC 4.2.1.17). Catalysed by 3-hydroxyacyl-CoA dehydrogenase / enoyl-CoA hydratase / 3-hydroxybutyryl-CoA epimerase: CC_0076.
Step 27: (S)-3-Hydroxybutanoyl-CoA <=> Acetoacetyl-CoA. (S)-3-Hydroxybutanoyl-CoA + NAD+ <=> Acetoacetyl-CoA + NADH + H+ (R01975, EC 1.1.1.35). Catalysed by 3-hydroxyacyl-CoA dehydrogenase / enoyl-CoA hydratase / 3-hydroxybutyryl-CoA epimerase: CC_0076; 3-hydroxyacyl-CoA dehydrogenase: CC_3189.
Step 28: Acetoacetyl-CoA <=> Acetyl-CoA. 2 Acetyl-CoA <=> CoA + Acetoacetyl-CoA (R00238, EC 2.3.1.9). Catalysed by acetyl-CoA C-acetyltransferase: CC_0077, CC_0265, CC_0510, CC_0779, CC_0894, CC_1432, CC_1967, CC_3111, CC_3462.

Citrate cycle (TCA cycle, Krebs cycle) (module M00009, complete in this genome)
Step 1: Acetyl-CoA + Oxaloacetate <=> Citrate. Citrate + CoA <=> Acetyl-CoA + H2O + Oxaloacetate (R00351, EC 2.3.3.1). Catalysed by citrate synthase: CC_1906, CC_3642, CC_3643.
Step 2: Citrate <=> Isocitrate. Citrate <=> cis-Aconitate + H2O (R01325, EC 4.2.1.3). Catalysed by aconitate hydratase: CC_3667. Then: Isocitrate <=> cis-Aconitate + H2O (R01900, EC 4.2.1.3). Catalysed by aconitate hydratase: CC_3667. Alternatively: Citrate <=> Isocitrate (R01324, EC 4.2.1.3). Catalysed by aconitate hydratase: CC_3667.
Step 3: Isocitrate <=> 2-Oxoglutarate. Isocitrate + NADP+ <=> Oxalosuccinate + NADPH + H+ (R01899, EC 1.1.1.42). Catalysed by isocitrate dehydrogenase: CC_2522. Then: Oxalosuccinate <=> 2-Oxoglutarate + CO2 (R00268, EC 1.1.1.42). Catalysed by isocitrate dehydrogenase: CC_2522. Alternatively: Isocitrate + NADP+ <=> 2-Oxoglutarate + CO2 + NADPH + H+ (R00267, EC 1.1.1.42). Catalysed by isocitrate dehydrogenase: CC_2522.
Step 4: 2-Oxoglutarate + Enzyme N6-(lipoyl)lysine => [Dihydrolipoyllysine-residue succinyltransferase] S-succinyldihydrolipoyllysine. 2-Oxoglutarate + Thiamin diphosphate <=> 3-Carboxy-1-hydroxypropyl-ThPP + CO2 (R00621, EC 1.2.4.2). Catalysed by 2-oxoglutarate dehydrogenase E1 component: CC_0339. Then: 3-Carboxy-1-hydroxypropyl-ThPP + Enzyme N6-(lipoyl)lysine <=> [Dihydrolipoyllysine-residue succinyltransferase] S-succinyldihydrolipoyllysine + Thiamin diphosphate (R03316, EC 1.2.4.2). Catalysed by 2-oxoglutarate dehydrogenase E1 component: CC_0339. Alternatively: 2-Oxoglutarate + Enzyme N6-(lipoyl)lysine <=> [Dihydrolipoyllysine-residue succinyltransferase] S-succinyldihydrolipoyllysine + CO2 (R01700, EC 1.2.4.2). Catalysed by 2-oxoglutarate dehydrogenase E1 component: CC_0339.
Step 5: [Dihydrolipoyllysine-residue succinyltransferase] S-succinyldihydrolipoyllysine => Succinyl-CoA + Enzyme N6-(dihydrolipoyl)lysine. Succinyl-CoA + Enzyme N6-(dihydrolipoyl)lysine <=> CoA + [Dihydrolipoyllysine-residue succinyltransferase] S-succinyldihydrolipoyllysine (R02570, EC 2.3.1.61). Catalysed by 2-oxoglutarate dehydrogenase E2 component (dihydrolipoamide succinyltransferase): CC_0340.
Step 6: Enzyme N6-(dihydrolipoyl)lysine <=> Enzyme N6-(lipoyl)lysine. Enzyme N6-(dihydrolipoyl)lysine + NAD+ <=> Enzyme N6-(lipoyl)lysine + NADH + H+ (R07618, EC 1.8.1.4). Catalysed by dihydrolipoyl dehydrogenase: CC_0342, CC_1731.
Step 7: Succinyl-CoA <=> Succinate. ATP + Succinate + CoA <=> ADP + Orthophosphate + Succinyl-CoA (R00405, EC 6.2.1.5). Catalysed by succinyl-CoA synthetase alpha subunit: CC_0338; succinyl-CoA synthetase beta subunit: CC_0337. Alternatively: Succinyl-CoA + Acetate <=> Acetyl-CoA + Succinate (R10343, EC 2.8.3.18). Catalysed by succinyl-CoA:acetate CoA-transferase: CC_3724.
Step 8: Succinate <=> Fumarate. Quinone + Succinate <=> Hydroquinone + Fumarate (R02164, EC 1.3.5.1). Catalysed by succinate dehydrogenase flavoprotein subunit: CC_3527; succinate dehydrogenase iron-sulfur subunit: CC_3526; succinate dehydrogenase cytochrome b subunit: CC_3529; succinate dehydrogenase membrane anchor subunit: CC_3528.
Step 9: Fumarate <=> (S)-Malate. (S)-Malate <=> Fumarate + H2O (R01082, EC 4.2.1.2). Catalysed by fumarate hydratase, class II: CC_2109.
Step 10: (S)-Malate <=> Oxaloacetate. (S)-Malate + NAD+ <=> Oxaloacetate + NADH + H+ (R00342, EC 1.1.1.37). Catalysed by malate dehydrogenase: CC_3655.

Tetrahydrofolate biosynthesis, GTP => THF (module M00126, complete in this genome)
Step 1: GTP <=> Formamidopyrimidine nucleoside triphosphate. GTP + H2O <=> Formamidopyrimidine nucleoside triphosphate (R00428, EC 3.5.4.16). Catalysed by GTP cyclohydrolase IA: CC_0459.
Step 2: Formamidopyrimidine nucleoside triphosphate <=> 2,5-Diaminopyrimidine nucleoside triphosphate. Formamidopyrimidine nucleoside triphosphate + H2O <=> 2,5-Diaminopyrimidine nucleoside triphosphate + Formate (R05046, EC 3.5.4.16). Catalysed by GTP cyclohydrolase IA: CC_0459.
Step 3: 2,5-Diaminopyrimidine nucleoside triphosphate <=> 2,5-Diamino-6-(5'-triphosphoryl-3',4'-trihydroxy-2'-oxopentyl)-amino-4-oxopyrimidine (R05048, EC 3.5.4.16). Catalysed by GTP cyclohydrolase IA: CC_0459.
Step 4: 2,5-Diamino-6-(5'-triphosphoryl-3',4'-trihydroxy-2'-oxopentyl)-amino-4-oxopyrimidine <=> 7,8-Dihydroneopterin 3'-triphosphate. 7,8-Dihydroneopterin 3'-triphosphate + H2O <=> 2,5-Diamino-6-(5'-triphosphoryl-3',4'-trihydroxy-2'-oxopentyl)-amino-4-oxopyrimidine (R04639, EC 3.5.4.16). Catalysed by GTP cyclohydrolase IA: CC_0459.
Step 5: 7,8-Dihydroneopterin 3'-triphosphate <=> Dihydroneopterin phosphate. Reaction R04638. No gene is listed for this step.
Step 6: Dihydroneopterin phosphate <=> 7,8-Dihydroneopterin. Reaction R04621. No gene is listed for this step.
Alternative to steps 5-6: 7,8-Dihydroneopterin 3'-triphosphate <=> 7,8-Dihydroneopterin. 7,8-Dihydroneopterin 3'-triphosphate + 3 H2O <=> 7,8-Dihydroneopterin + 3 Orthophosphate (R04620, EC 3.1.3.1). Catalysed by alkaline phosphatase D: CC_0455, CC_1565.
Step 7: 7,8-Dihydroneopterin <=> 6-(Hydroxymethyl)-7,8-dihydropterin. 7,8-Dihydroneopterin <=> Glycolaldehyde + 6-(Hydroxymethyl)-7,8-dihydropterin (R03504, EC 4.1.2.25). Catalysed by 7,8-dihydroneopterin aldolase/epimerase/oxygenase: CC_0416.
Step 8: 6-(Hydroxymethyl)-7,8-dihydropterin <=> 6-Hydroxymethyl-7,8-dihydropterin diphosphate. ATP + 6-(Hydroxymethyl)-7,8-dihydropterin <=> AMP + 6-Hydroxymethyl-7,8-dihydropterin diphosphate (R03503, EC 2.7.6.3). Catalysed by 2-amino-4-hydroxy-6-hydroxymethyldihydropteridine diphosphokinase: CC_1551.
Step 9: From the product of step 7: 6-(Hydroxymethyl)-7,8-dihydropterin <=> Dihydropteroate. 6-(Hydroxymethyl)-7,8-dihydropterin + 4-Aminobenzoate <=> Dihydropteroate + H2O (R03066, EC 2.5.1.15). Catalysed by dihydropteroate synthase: CC_3224.
Step 10: From the product of step 8: 6-Hydroxymethyl-7,8-dihydropterin diphosphate <=> Dihydropteroate. 6-Hydroxymethyl-7,8-dihydropterin diphosphate + 4-Aminobenzoate <=> Diphosphate + Dihydropteroate (R03067, EC 2.5.1.15). Catalysed by dihydropteroate synthase: CC_3224.
Step 11: Dihydropteroate <=> Dihydrofolate. ATP + Dihydropteroate + L-Glutamate <=> ADP + Orthophosphate + Dihydrofolate (R02237, EC 6.3.2.12, 6.3.2.17). Catalysed by dihydrofolate synthase / folylpolyglutamate synthase: CC_3541.
Step 12: Dihydrofolate <=> Tetrahydrofolate. Tetrahydrofolate + NAD+ <=> Dihydrofolate + NADH + H+ (R00936, EC 1.5.1.3). Catalysed by dihydrofolate reductase: CC_2126. Alternatively: Tetrahydrofolate + NADP+ <=> Dihydrofolate + NADPH + H+ (R00939, EC 1.5.1.3). Catalysed by dihydrofolate reductase: CC_2126.

Valine/isoleucine biosynthesis, pyruvate => valine / 2-oxobutanoate => isoleucine (module M00019, complete in this genome)
Step 1: Pyruvate <=> (S)-2-Acetolactate. (S)-2-Acetolactate + CO2 <=> 2 Pyruvate (R00226, EC 2.2.1.6). Catalysed by acetolactate synthase I/II/III large subunit: CC_0393, CC_2100; acetolactate synthase I/III small subunit: CC_2101.
Step 2: (S)-2-Acetolactate <=> 3-Hydroxy-3-methyl-2-oxobutanoic acid (R05071, EC 1.1.1.86). Catalysed by ketol-acid reductoisomerase: CC_2120.
Step 3: 3-Hydroxy-3-methyl-2-oxobutanoic acid => (R)-2,3-Dihydroxy-3-methylbutanoate. (R)-2,3-Dihydroxy-3-methylbutanoate + NADP+ <=> 3-Hydroxy-3-methyl-2-oxobutanoic acid + NADPH + H+ (R04440, EC 1.1.1.86). Catalysed by ketol-acid reductoisomerase: CC_2120.
Alternative to steps 2-3: (S)-2-Acetolactate => (R)-2,3-Dihydroxy-3-methylbutanoate. (R)-2,3-Dihydroxy-3-methylbutanoate + NADP+ <=> (S)-2-Acetolactate + NADPH + H+ (R04439, EC 1.1.1.86). Catalysed by ketol-acid reductoisomerase: CC_2120.
Step 4: (R)-2,3-Dihydroxy-3-methylbutanoate <=> 3-Methyl-2-oxobutanoic acid. (R)-2,3-Dihydroxy-3-methylbutanoate <=> 3-Methyl-2-oxobutanoic acid + H2O (R04441, EC 4.2.1.9). Catalysed by dihydroxy-acid dehydratase: CC_3044.
Step 5: 3-Methyl-2-oxobutanoic acid <=> L-Valine. L-Valine + 2-Oxoglutarate <=> 3-Methyl-2-oxobutanoic acid + L-Glutamate (R01214, EC 2.6.1.42). Catalysed by branched-chain amino acid aminotransferase: CC_2929.
Step 6: New starting compound: 2-Oxobutanoate <=> (S)-2-Aceto-2-hydroxybutanoate. Pyruvate + 2-Oxobutanoate <=> (S)-2-Aceto-2-hydroxybutanoate + CO2 (R08648, EC 2.2.1.6). Catalysed by acetolactate synthase I/II/III large subunit: CC_0393, CC_2100; acetolactate synthase I/III small subunit: CC_2101.
Step 7: (S)-2-Aceto-2-hydroxybutanoate <=> (R)-3-Hydroxy-3-methyl-2-oxopentanoate (R05069, EC 1.1.1.86). Catalysed by ketol-acid reductoisomerase: CC_2120.
Step 8: (R)-3-Hydroxy-3-methyl-2-oxopentanoate => (R)-2,3-Dihydroxy-3-methylpentanoate. (R)-2,3-Dihydroxy-3-methylpentanoate + NADP+ <=> (R)-3-Hydroxy-3-methyl-2-oxopentanoate + NADPH + H+ (R05068, EC 1.1.1.86). Catalysed by ketol-acid reductoisomerase: CC_2120.
Step 9: (R)-2,3-Dihydroxy-3-methylpentanoate <=> (S)-3-Methyl-2-oxopentanoic acid. (R)-2,3-Dihydroxy-3-methylpentanoate <=> (S)-3-Methyl-2-oxopentanoic acid + H2O (R05070, EC 4.2.1.9). Catalysed by dihydroxy-acid dehydratase: CC_3044.
Step 10: (S)-3-Methyl-2-oxopentanoic acid <=> L-Isoleucine. L-Isoleucine + 2-Oxoglutarate <=> (S)-3-Methyl-2-oxopentanoic acid + L-Glutamate (R02199, EC 2.6.1.42). Catalysed by branched-chain amino acid aminotransferase: CC_2929.

De novo purine biosynthesis, PRPP + glutamine => IMP (module M00048, complete in this genome)
Step 1: 5-Phospho-alpha-D-ribose 1-diphosphate + L-Glutamine <=> 5-Phosphoribosylamine. 5-Phosphoribosylamine + Diphosphate + L-Glutamate <=> L-Glutamine + 5-Phospho-alpha-D-ribose 1-diphosphate + H2O (R01072, EC 2.4.2.14). Catalysed by amidophosphoribosyltransferase: CC_1658.
Step 2: 5-Phosphoribosylamine <=> 5'-Phosphoribosylglycinamide. ATP + 5-Phosphoribosylamine + Glycine <=> ADP + Orthophosphate + 5'-Phosphoribosylglycinamide (R04144, EC 6.3.4.13). Catalysed by phosphoribosylamine---glycine ligase: CC_0297.
Step 3: 5'-Phosphoribosylglycinamide <=> 5'-Phosphoribosyl-N-formylglycinamide. 10-Formyltetrahydrofolate + 5'-Phosphoribosylglycinamide <=> Tetrahydrofolate + 5'-Phosphoribosyl-N-formylglycinamide (R04325, EC 2.1.2.2). Catalysed by phosphoribosylglycinamide formyltransferase 1: CC_1702.
Step 4: 5'-Phosphoribosyl-N-formylglycinamide <=> 2-(Formamido)-N1-(5'-phosphoribosyl)acetamidine. ATP + 5'-Phosphoribosyl-N-formylglycinamide + L-Glutamine + H2O <=> ADP + Orthophosphate + 2-(Formamido)-N1-(5'-phosphoribosyl)acetamidine + L-Glutamate (R04463, EC 6.3.5.3). Catalysed by phosphoribosylformylglycinamidine synthase subunit PurS: CC_2492; phosphoribosylformylglycinamidine synthase subunit PurQ / glutaminase: CC_2497; phosphoribosylformylglycinamidine synthase subunit PurL: CC_2500.
Step 5: 2-(Formamido)-N1-(5'-phosphoribosyl)acetamidine <=> Aminoimidazole ribotide. ATP + 2-(Formamido)-N1-(5'-phosphoribosyl)acetamidine <=> ADP + Orthophosphate + Aminoimidazole ribotide (R04208, EC 6.3.3.1). Catalysed by phosphoribosylformylglycinamidine cyclo-ligase: CC_1703.
Step 6: Aminoimidazole ribotide <=> 5-Carboxyamino-1-(5-phospho-D-ribosyl)imidazole. ATP + Aminoimidazole ribotide + HCO3- <=> ADP + Orthophosphate + 5-Carboxyamino-1-(5-phospho-D-ribosyl)imidazole (R07404, EC 6.3.4.18). Catalysed by 5-(carboxyamino)imidazole ribonucleotide synthase: CC_3283.
Step 7: 5-Carboxyamino-1-(5-phospho-D-ribosyl)imidazole <=> 1-(5-Phospho-D-ribosyl)-5-amino-4-imidazolecarboxylate (R07405, EC 5.4.99.18). Catalysed by 5-(carboxyamino)imidazole ribonucleotide mutase: CC_3284.
Step 8: 1-(5-Phospho-D-ribosyl)-5-amino-4-imidazolecarboxylate <=> 1-(5'-Phosphoribosyl)-5-amino-4-(N-succinocarboxamide)-imidazole. ATP + 1-(5-Phospho-D-ribosyl)-5-amino-4-imidazolecarboxylate + L-Aspartate <=> ADP + Orthophosphate + 1-(5'-Phosphoribosyl)-5-amino-4-(N-succinocarboxamide)-imidazole (R04591, EC 6.3.2.6). Catalysed by phosphoribosylaminoimidazole-succinocarboxamide synthase: CC_2491, CC_3242.
Step 9: 1-(5'-Phosphoribosyl)-5-amino-4-(N-succinocarboxamide)-imidazole <=> 1-(5'-Phosphoribosyl)-5-amino-4-imidazolecarboxamide. 1-(5'-Phosphoribosyl)-5-amino-4-(N-succinocarboxamide)-imidazole <=> Fumarate + 1-(5'-Phosphoribosyl)-5-amino-4-imidazolecarboxamide (R04559, EC 4.3.2.2). Catalysed by adenylosuccinate lyase: CC_2487.
Step 10: 1-(5'-Phosphoribosyl)-5-amino-4-imidazolecarboxamide <=> 1-(5'-Phosphoribosyl)-5-formamido-4-imidazolecarboxamide. 10-Formyltetrahydrofolate + 1-(5'-Phosphoribosyl)-5-amino-4-imidazolecarboxamide <=> Tetrahydrofolate + 1-(5'-Phosphoribosyl)-5-formamido-4-imidazolecarboxamide (R04560, EC 2.1.2.3). Catalysed by phosphoribosylaminoimidazolecarboxamide formyltransferase / IMP cyclohydrolase: CC_0086.
Step 11: 1-(5'-Phosphoribosyl)-5-formamido-4-imidazolecarboxamide <=> IMP. IMP + H2O <=> 1-(5'-Phosphoribosyl)-5-formamido-4-imidazolecarboxamide (R01127, EC 3.5.4.10). Catalysed by phosphoribosylaminoimidazolecarboxamide formyltransferase / IMP cyclohydrolase: CC_0086.

Lysine biosynthesis, succinyl-DAP pathway, aspartate => lysine (module M00016, complete in this genome)
Step 1: L-Aspartate <=> 4-Phospho-L-aspartate. ATP + L-Aspartate <=> ADP + 4-Phospho-L-aspartate (R00480, EC 2.7.2.4). Catalysed by aspartate kinase: CC_0843.
Step 2: 4-Phospho-L-aspartate <=> L-Aspartate 4-semialdehyde. L-Aspartate 4-semialdehyde + Orthophosphate + NADP+ <=> 4-Phospho-L-aspartate + NADPH + H+ (R02291, EC 1.2.1.11). Catalysed by aspartate-semialdehyde dehydrogenase: CC_0253, CC_3485.
Step 3: L-Aspartate 4-semialdehyde <=> (2S,4S)-4-Hydroxy-2,3,4,5-tetrahydrodipicolinate. L-Aspartate 4-semialdehyde + Pyruvate <=> (2S,4S)-4-Hydroxy-2,3,4,5-tetrahydrodipicolinate + H2O (R10147, EC 4.3.3.7). Catalysed by 4-hydroxy-tetrahydrodipicolinate synthase: CC_1195.
Step 4: (2S,4S)-4-Hydroxy-2,3,4,5-tetrahydrodipicolinate <=> 2,3,4,5-Tetrahydrodipicolinate. 2,3,4,5-Tetrahydrodipicolinate + NAD+ + H2O <=> (2S,4S)-4-Hydroxy-2,3,4,5-tetrahydrodipicolinate + NADH + H+ (R04198, EC 1.17.1.8). Catalysed by 4-hydroxy-tetrahydrodipicolinate reductase: CC_3550. Alternatively: 2,3,4,5-Tetrahydrodipicolinate + NADP+ + H2O <=> (2S,4S)-4-Hydroxy-2,3,4,5-tetrahydrodipicolinate + NADPH + H+ (R04199, EC 1.17.1.8). Catalysed by 4-hydroxy-tetrahydrodipicolinate reductase: CC_3550.
Step 5: 2,3,4,5-Tetrahydrodipicolinate <=> N-Succinyl-2-L-amino-6-oxoheptanedioate. Succinyl-CoA + 2,3,4,5-Tetrahydrodipicolinate + H2O <=> CoA + N-Succinyl-2-L-amino-6-oxoheptanedioate (R04365, EC 2.3.1.117). Catalysed by 2,3,4,5-tetrahydropyridine-2,6-dicarboxylate N-succinyltransferase: CC_0281.
Step 6: N-Succinyl-2-L-amino-6-oxoheptanedioate <=> N-Succinyl-LL-2,6-diaminoheptanedioate. N-Succinyl-LL-2,6-diaminoheptanedioate + 2-Oxoglutarate <=> N-Succinyl-2-L-amino-6-oxoheptanedioate + L-Glutamate (R04475, EC 2.6.1.17). Catalysed by acetylornithine/N-succinyldiaminopimelate aminotransferase: CC_0584, CC_2243; N-succinyldiaminopimelate aminotransferase: CC_0738.
Step 7: N-Succinyl-LL-2,6-diaminoheptanedioate <=> LL-2,6-Diaminoheptanedioate. N-Succinyl-LL-2,6-diaminoheptanedioate + H2O <=> Succinate + LL-2,6-Diaminoheptanedioate (R02734, EC 3.5.1.18). Catalysed by succinyl-diaminopimelate desuccinylase: CC_0275.
Step 8: LL-2,6-Diaminoheptanedioate <=> meso-2,6-Diaminoheptanedioate (R02735, EC 5.1.1.7). Catalysed by diaminopimelate epimerase: CC_3686.
Step 9: meso-2,6-Diaminoheptanedioate <=> L-Lysine. meso-2,6-Diaminoheptanedioate <=> L-Lysine + CO2 (R00451, EC 4.1.1.20). Catalysed by diaminopimelate decarboxylase: CC_2213.
